AGORA2 Escherichia coli PA11: Biotin metabolism
Organism: Escherichia coli PA11
17 reactions and 9 genes.

reaction | equation | compartment | EC | gene rule | PMID
AOXSr: 8-amino-7-oxononanoate synthase | L-alanine + proton + Pimeloyl-CoA ⇌ 8-Amino-7-oxononanoate + Carbon dioxide + Coenzyme A | cytosol | 2.3.1.47 | - | -
AMAOTr: adenosylmethionine-8-amino-7-oxononanoate transaminase | 8-Amino-7-oxononanoate + S-Adenosyl-L-methionine ⇌ S-Adenosyl-4-methylthio-2-oxobutanoate + 7,8-Diaminononanoate | cytosol | 2.6.1.62 | 1051349.3.1002.peg | -
DBTS: dethiobiotin synthase | ATP + Carbon dioxide + 7,8-Diaminononanoate → ADP + Dethiobiotin + 3 proton + hydrogenphosphate | cytosol | 6.3.3.3 | 1051349.3.1006.peg or 1051349.3.2074.peg | -
BTS4: Biotin synthase | S-Adenosyl-L-methionine + Dethiobiotin + Sulfur → Biotin + 5-Deoxyadenosine + proton + L-methionine | cytosol | 2.8.1.6 | 1051349.3.1003.peg | -
BSORx: Biotin sulfoxide reductase | d-biotin d-sulfoxide + proton + Nicotinamide adenine dinucleotide - reduced → Biotin + Water + Nicotinamide adenine dinucleotide | cytosol | 1.-.-.- | BB94_RS00240 | -
BSORy: Biotin sulfoxide reductase | d-biotin d-sulfoxide + proton + Nicotinamide adenine dinucleotide phosphate - reduced → Biotin + Water + Nicotinamide adenine dinucleotide phosphate | cytosol | 1.-.-.- | BB94_RS00240 | -
BTNCLi: biotin-carboxyl-carrier-protein:carbon-dioxide ligase (ADP-forming) | Holocarboxylase (biotin covalent bound to Lys residue of apoC) + ATP + Bicarbonate → ADP + Carboxybiotin-carboxyl-carrier protein + proton + hydrogenphosphate | cytosol | - | BB94_RS05655 and BB94_RS05650 and unknown gene and BB94_RS01915 | -
MALCOAMT: Malonyl-CoA methyltransferase BioC | S-Adenosyl-L-methionine + Malonyl-CoA → S-Adenosyl-L-homocysteine + Malonyl-CoA methyl ester | cytosol | 2.1.1.197 | - | -
MALCOACD: Malonyl-CoA condensation catalyzed by FabH | proton + Malonyl-[acyl-carrier protein] + Malonyl-CoA methyl ester → 3-ketoglutaryl-ACP methyl ester + Carbon dioxide + Coenzyme A | cytosol | - | - | -
3OAACPR1: 3-ketoacyl-ACP-reductase (FabG) | 3-ketoglutaryl-ACP methyl ester + proton + Nicotinamide adenine dinucleotide phosphate - reduced → 3-hydroxyglutaryl-ACP methyl ester + Nicotinamide adenine dinucleotide phosphate | cytosol | - | - | -
3HACPR1: 3-hydroxyacyl-ACP-dehydratase (FabZ) | 3-hydroxyglutaryl-ACP methyl ester → Enoylglutaryl-ACP methyl ester + Water | cytosol | - | - | -
EACPR1: Enoyl-ACP-reductase (FabI) | Enoylglutaryl-ACP methyl ester + proton + Nicotinamide adenine dinucleotide phosphate - reduced → Glutaryl-ACP methyl ester + Nicotinamide adenine dinucleotide phosphate | cytosol | - | - | -
GACPCD: Glutaryl-ACP condensation catalyzed by FabB or FabF | Glutaryl-ACP methyl ester + proton + Malonyl-[acyl-carrier protein] → 3-ketopimeloyl-ACP methyl ester + acyl carrier protein + Carbon dioxide | cytosol | - | - | -
3OAACPR2: 3-ketoacyl-ACP-reductase (FabG) | 3-ketopimeloyl-ACP methyl ester + proton + Nicotinamide adenine dinucleotide phosphate - reduced → 3-hydroxypimeloyl-ACP methyl ester + Nicotinamide adenine dinucleotide phosphate | cytosol | - | - | -
3HACPR2: 3-hydroxyacyl-ACP-dehydratase (FabZ) | 3-hydroxypimeloyl-ACP methyl ester → Enoylpimeloyl-ACP methyl ester + Water | cytosol | - | - | -
EACPR2: Enoyl-ACP-reductase (FabI) | Enoylpimeloyl-ACP methyl ester + proton + Nicotinamide adenine dinucleotide phosphate - reduced → Nicotinamide adenine dinucleotide phosphate + Pimeloyl-ACP methyl ester | cytosol | - | - | -
PMACPME: Cleavage of ester from pimeloyl-ACP methyl ester (BioH) | Water + Pimeloyl-ACP methyl ester → proton + methanol + Pimeloyl-ACP | cytosol | 3.1.1.85 | 1051349.3.4171_4.peg | -